One subsystem of Saccharomyces cerevisiae-M-839.6428285154482 (SandraCastilloPriego/CarveFungi), a genome-scale metabolic model of Saccharomyces cerevisiae: 8 reactions and 8 genes.
The model file names no subsystems; reactions are grouped by the subsystem or pathway that their identifiers have in BiGG, VMH, KEGG or MetaCyc, so a group may be only a fragment of its pathway.

1. (R)-Pantoate:NADP+ 2-oxidoreductase (1.1.1.169)
   2-dehydropantoate + H+ + NADPH(4-) → NADP(3-) + (R)-pantoate  (cytosol)
   Genes: NP_011930.1

2. 5.10-Methylenetetrahydrofolate:3-methyl-2-oxobutanoate hydroxymethyltransferase (2.1.2.11)
   3-methyl-2-oxobutanoate + H2O + (6R)-5,10-methylenetetrahydrofolate(2-) → 2-dehydropantoate + (6S)-5,6,7,8-tetrahydrofolate  (mitochondrion)
   Genes: NP_009735.3

3. pyruvate:pyruvate acetaldehydetransferase (decarboxylating) (2.2.1.6)
   2 pyruvate + 2 H+ → (S)-2-acetolactate + CO2  (mitochondrion)
   Genes: NP_013826.1

4. ATP:pantothenate 4'-phosphotransferase (2.7.1.33)
   ATP(4-) + (R)-pantothenate → (R)-4'-phosphonatopantothenate(3-) + ADP(3-) + H+  (cytosol)
   Genes: NP_010820.3

5. (R)-4'-phosphopantothenate:L-cysteine ligase (ATP-utilizing) (6.3.2.51)
   (R)-4'-phosphonatopantothenate(3-) + ATP(4-) + L-cysteine zwitterion → N-[(R)-4-phosphonatopantothenoyl]-L-cysteinate(3-) + AMP(2-) + H+ + diphosphate(3-)  (cytosol)
   Genes: NP_012183.2

6. N-[(R)-4'-Phosphopantothenoyl]-L-cysteine carboxy-lyase (4.1.1.36)
   N-[(R)-4-phosphonatopantothenoyl]-L-cysteinate(3-) + H+ → CO2 + D-pantetheine 4'-phosphate(2-)  (cytosol)
   Genes: NP_012835.1

7. ATP:pantetheine-4'-phosphate adenylyltransferase (2.7.7.3)
   ATP(4-) + H+ + D-pantetheine 4'-phosphate(2-) → 3'-dephospho-CoA(2-) + diphosphate(3-)  (cytosol)
   Genes: NP_011793.3

8. ATP:dephospho-CoA 3'-phosphotransferase (2.7.1.24)
   ATP(4-) + 3'-dephospho-CoA(2-) → ADP(3-) + coenzyme A(4-) + H+  (cytosol)
   Genes: NP_010482.3

Genes: NP_011930.1, NP_009735.3, NP_013826.1, NP_010482.3, NP_010820.3, NP_011793.3, NP_012835.1, NP_012183.2

Subsystem: Pantothenate and CoA biosynthesis